Transport, extracellular in Enterococcus faecalis B4568 (part 2 of 2)
Subsystem of AGORA2 Enterococcus faecalis B4568, a genome-scale metabolic model of Enterococcus faecalis B4568, version 2.01. It holds 174 reactions and 179 genes.

- ATP [cytosol] + Glycylphenylalanine [extracellular space] + H2O [cytosol] => ADP [cytosol] + Glycylphenylalanine [cytosol] + H+ [cytosol] + phosphate [cytosol]. Glycyl-L-phenylalanine transport via ABC system, encoded by (SQK_RS19500 or SQK_RS08900) or (SQK_RS08890 or SQK_RS19490) or (SQK_RS19505 or SQK_RS08895) or (SQK_RS08875 or SQK_RS05380 or SQK_RS19485 or SQK_RS19180 or SQK_RS08420 or SQK_RS13225 or SQK_RS11915 or SQK_RS09715 or SQK_RS17230 or SQK_RS19375 or SQK_RS04465). MetaNetX MNXR29610.
- ATP [cytosol] + Glycylproline [extracellular space] + H2O [cytosol] => ADP [cytosol] + Glycylproline [cytosol] + H+ [cytosol] + phosphate [cytosol]. Glycyl-L-proline transport via ABC system, encoded by (SQK_RS08900 or SQK_RS19500) or (SQK_RS08890 or SQK_RS19490) or (SQK_RS08895 or SQK_RS19505) or (SQK_RS19375 or SQK_RS04465 or SQK_RS17230 or SQK_RS09715 or SQK_RS13225 or SQK_RS11915 or SQK_RS08420 or SQK_RS19180 or SQK_RS19485 or SQK_RS05380 or SQK_RS08875). MetaNetX MNXR27780.
- ATP [cytosol] + Glycyl-L-tyrosine [extracellular space] + H2O [cytosol] => ADP [cytosol] + Glycyl-L-tyrosine [cytosol] + H+ [cytosol] + phosphate [cytosol]. Glycyl-L-tyrosine transport via ABC system, encoded by (SQK_RS08900 or SQK_RS19500) or (SQK_RS08890 or SQK_RS19490) or (SQK_RS19505 or SQK_RS08895) or (SQK_RS09715 or SQK_RS17230 or SQK_RS19375 or SQK_RS04465 or SQK_RS05380 or SQK_RS08875 or SQK_RS19485 or SQK_RS19180 or SQK_RS08420 or SQK_RS13225 or SQK_RS11915). MetaNetX MNXR29611.
- Glycine [extracellular space] + H+ [extracellular space] <=> Glycine [cytosol] + H+ [cytosol]. Glycine Reversible Transport via Proton Symport, encoded by 1157407.3.1089_7.peg. MetaNetX MNXR100368.
- Guanine [extracellular space] + H+ [extracellular space] => Guanine [cytosol] + H+ [cytosol]. guanine transport in via proton symport, no gene assigned.
- H2O [extracellular space] <=> H2O [cytosol]. H2O Transport via Diffusion, no gene assigned. MetaNetX MNXR98641.
- ATP [cytosol] + H2O [cytosol] + Protoheme [extracellular space] => ADP [cytosol] + H+ [cytosol] + Protoheme [cytosol] + phosphate [cytosol]. Heme transport via ABC system (EC 3.6.3.41), no gene assigned. MetaNetX MNXR76153.
- ATP [cytosol] + H2O [cytosol] + Hg2+ [cytosol] => ADP [cytosol] + H+ [cytosol] + Hg2+ [extracellular space] + phosphate [cytosol]. Mercury (Hg+2) ABC transporter, encoded by SQK_RS16770 or SQK_RS08195 or SQK_RS08720 or SQK_RS11370. MetaNetX MNXR2956.
- H+ [extracellular space] + L-histidine [extracellular space] <=> H+ [cytosol] + L-histidine [cytosol]. L-histidine reversible transport via proton symport, no gene assigned. MetaNetX MNXR2972.
- 4-Amino-5-hydroxymethyl-2-methylpyrimidine [extracellular space] + ATP [cytosol] + H2O [cytosol] => 4-Amino-5-hydroxymethyl-2-methylpyrimidine [cytosol] + ADP [cytosol] + H+ [cytosol] + phosphate [cytosol]. Hydroxymethylpyrimidine transport via ABC, encoded by 1157407.3.1912.peg.
- Hypoxanthine [extracellular space] <=> Hypoxanthine [cytosol]. Hypoxanthine Transport, encoded by SQK_RS09535 or SQK_RS18535. MetaNetX MNXR100749.
- H+ [extracellular space] + L-isoleucine [extracellular space] <=> H+ [cytosol] + L-isoleucine [cytosol]. L-isoleucine reversible transport via proton symport, encoded by SQK_RS05095. MetaNetX MNXR3095.
- H+ [extracellular space] + Lactulose [extracellular space] <=> H+ [cytosol] + Lactulose [cytosol]. Lactulose transport via proton symport, no gene assigned.
- ATP [cytosol] + H2O [cytosol] + Lactose [extracellular space] => ADP [cytosol] + H+ [cytosol] + Lactose [cytosol] + phosphate [cytosol]. lactose transport via ABC system (import), no gene assigned. MetaNetX MNXR3207.
- H+ [extracellular space] + L-leucine [extracellular space] <=> H+ [cytosol] + L-leucine [cytosol]. L-leucine reversible transport via proton symport, encoded by SQK_RS05095. MetaNetX MNXR3223.
- H+ [extracellular space] + L-lysine [extracellular space] <=> H+ [cytosol] + L-lysine [cytosol]. L-lysine reversible transport via proton symport, encoded by 1157407.3.237_25.peg. MetaNetX MNXR3355.
- H+ [extracellular space] + L-lactate [extracellular space] <=> H+ [cytosol] + L-lactate [cytosol]. L-Lactate Reversible Transport via Proton Symport, no gene assigned. MetaNetX MNXR101277.
- ATP [cytosol] + H2O [cytosol] + Maltohexaose [extracellular space] => ADP [cytosol] + H+ [cytosol] + Maltohexaose [cytosol] + phosphate [cytosol]. maltohexaose transport via ABC system, encoded by SQK_RS11100 or SQK_RS11095 or SQK_RS11105. MetaNetX MNXR55687.
- ATP [cytosol] + H2O [cytosol] + maltotriose [extracellular space] => ADP [cytosol] + H+ [cytosol] + maltotriose [cytosol] + phosphate [cytosol]. Maltotriose transport via ABC system (EC 3.6.3), encoded by SQK_RS11095 and unknown gene and SQK_RS11100 and SQK_RS11105. MetaNetX MNXR55689.
- ATP [cytosol] + H2O [cytosol] + Maltose [extracellular space] => ADP [cytosol] + H+ [cytosol] + Maltose [cytosol] + phosphate [cytosol]. maltose transport via ABC system (EC 3.6.3.19), encoded by (SQK_RS15295 and SQK_RS15285 and SQK_RS15290) or SQK_RS09030 or (SQK_RS11105 and SQK_RS11100 and SQK_RS11095). MetaNetX MNXR3403.
- Maltose [extracellular space] + Phosphoenolpyruvate [cytosol] => Maltose 6-phosphate [cytosol] + Pyruvate [cytosol]. maltose transport via PEP:Pyr PTS, encoded by unknown gene and (SQK_RS04300 or SQK_RS09125) and SQK_RS07970 and (SQK_RS04300 or SQK_RS09125). MetaNetX MNXR3404.
- H+ [extracellular space] + L-malate [extracellular space] <=> H+ [cytosol] + L-malate [cytosol]. L-malate reversible transport via proton symport, no gene assigned. MetaNetX MNXR3409.
- ATP [cytosol] + H2O [cytosol] + D-Mannose [extracellular space] => ADP [cytosol] + H+ [cytosol] + D-Mannose [cytosol] + phosphate [cytosol]. mannose transport via ABC transporter, no gene assigned.
- D-Mannose [extracellular space] + Phosphoenolpyruvate [cytosol] => D-Mannose 6-phosphate [cytosol] + Pyruvate [cytosol]. D-mannose transport via PEP:Pyr PTS, encoded by (SQK_RS04275 or SQK_RS19975 or SQK_RS13970 or SQK_RS19125) or (SQK_RS07970 and (SQK_RS19135 or SQK_RS04260 or SQK_RS20615 or SQK_RS13980 or SQK_RS04265 or SQK_RS06425) and (SQK_RS19130 or SQK_RS19970 or SQK_RS04270 or SQK_RS13975) and (SQK_RS04265 or SQK_RS19145 or SQK_RS13985) and unknown gene). MetaNetX MNXR3429.
- ATP [cytosol] + H2O [cytosol] + L-methionyl-L-alanine [extracellular space] => ADP [cytosol] + H+ [cytosol] + L-methionyl-L-alanine [cytosol] + phosphate [cytosol]. L-methionyl-L-alanine transport via ABC system, encoded by (SQK_RS08900 or SQK_RS19500) or (SQK_RS19490 or SQK_RS08890) or (SQK_RS19505 or SQK_RS08895) or (SQK_RS19375 or SQK_RS04465 or SQK_RS17230 or SQK_RS09715 or SQK_RS13225 or SQK_RS11915 or SQK_RS19180 or SQK_RS08420 or SQK_RS19485 or SQK_RS08875 or SQK_RS05380). MetaNetX MNXR79907.
- ATP [cytosol] + H2O [cytosol] + D-Methionine [extracellular space] => ADP [cytosol] + H+ [cytosol] + D-Methionine [cytosol] + phosphate [cytosol]. D-methionine transport via ABC system, encoded by (SQK_RS16345 or SQK_RS14595) and (SQK_RS14590 or SQK_RS19900 or SQK_RS16340) and unknown gene. MetaNetX MNXR3489.
- ATP [cytosol] + H2O [cytosol] + L-Methionine Sulfoxide [extracellular space] => ADP [cytosol] + H+ [cytosol] + L-Methionine Sulfoxide [cytosol] + phosphate [cytosol]. L-methionine S-oxide transport via ABC system, encoded by (SQK_RS16345 or SQK_RS14595) and (SQK_RS16340 or SQK_RS14590 or SQK_RS19900) and unknown gene. MetaNetX MNXR3496.
- ATP [cytosol] + H2O [cytosol] + L-methionine-R-sulfoxide [extracellular space] => ADP [cytosol] + H+ [cytosol] + L-methionine-R-sulfoxide [cytosol] + phosphate [cytosol]. L-methionine R-oxide transport via ABC system, encoded by unknown gene and (SQK_RS14590 or SQK_RS19900 or SQK_RS16340) and (SQK_RS14595 or SQK_RS16345). MetaNetX MNXR27805.
- ATP [cytosol] + H2O [cytosol] + L-methionine [extracellular space] => ADP [cytosol] + H+ [cytosol] + L-methionine [cytosol] + phosphate [cytosol]. L-methionine transport via ABC system, encoded by 1157407.3.2088_28.peg or 1157407.3.2090_26.peg or 1157407.3.3059_23.peg. MetaNetX MNXR3503.
- Menaquinone 8 [cytosol] <=> Menaquinone 8 [extracellular space]. Menaquinone Secretion/ Uptake (Menaquinone 8), no gene assigned.
- D-Mannitol [extracellular space] + Phosphoenolpyruvate [cytosol] => D-Mannitol 1-phosphate [cytosol] + Pyruvate [cytosol]. mannitol transport via PEP:Pyr PTS, encoded by (SQK_RS06200 or SQK_RS06180) and (SQK_RS06190 or SQK_RS06205) and SQK_RS07970 and (SQK_RS06200 or SQK_RS06180) and unknown gene. MetaNetX MNXR38088.
- ATP [cytosol] + H2O [cytosol] + Mn2+ [extracellular space] => ADP [cytosol] + H+ [cytosol] + Mn2+ [cytosol] + phosphate [cytosol]. manganese transport via ABC system (EC 3.6.3.35), encoded by (SQK_RS07315 or SQK_RS14565) and (SQK_RS07320 or SQK_RS14570) and (SQK_RS14560 or SQK_RS07310) and unknown gene. MetaNetX MNXR19986.
- H+ [extracellular space] + Mn2+ [extracellular space] => H+ [cytosol] + Mn2+ [cytosol]. manganese transport in via proton symport, encoded by SQK_RS13735 or SQK_RS09700. MetaNetX MNXR69476.
- Menaquinone 7 [cytosol] => Menaquinone 7 [extracellular space]. Menaquinone 7 secretion, no gene assigned.
- 5-Methyltetrahydrofolate [cytosol] => 5-Methyltetrahydrofolate [extracellular space]. Transport of Thf, Extracellular, no gene assigned.
- ATP [cytosol] + H2O [cytosol] + Nicotinate [extracellular space] => ADP [cytosol] + H+ [cytosol] + Nicotinate [cytosol] + phosphate [cytosol]. Nicotinic acid transport in via ABC transporter, encoded by 1157407.3.930.peg.
- H+ [extracellular space] + Sodium [cytosol] <=> H+ [cytosol] + Sodium [extracellular space]. Sodium Proton Antiporter (H:Na Is 1:1), encoded by (SQK_RS12200 or SQK_RS05645) or ((SQK_RS12200 or SQK_RS05645) and unknown gene). MetaNetX MNXR101803.
- Ammonium [extracellular space] <=> Ammonium [cytosol]. Transport of Ammonium ion (EC 3.2.1.18), no gene assigned. MetaNetX MNXR82602.
- NMN [extracellular space] => NMN [cytosol]. NMN permease, encoded by 1157407.3.742_8.peg. MetaNetX MNXR3830.
- O2 [extracellular space] => O2 [cytosol]. O2 transport in via diffusion, no gene assigned.
- ATP [cytosol] + H2O [cytosol] + Lead [cytosol] => ADP [cytosol] + H+ [cytosol] + Lead [extracellular space] + phosphate [cytosol]. Lead (Pb+2) ABC transporter, encoded by SQK_RS16770 or SQK_RS08195 or SQK_RS08720 or SQK_RS11370. MetaNetX MNXR94339.
- ATP [cytosol] + H2O [cytosol] + phosphate [extracellular space] => ADP [cytosol] + H+ [cytosol] + 2 phosphate [cytosol]. phosphate transport via ABC system (EC 3.6.3.27), encoded by SQK_RS13065 and SQK_RS13070 and (SQK_RS13060 or SQK_RS13055) and (SQK_RS13075 or SQK_RS12815). MetaNetX MNXR4293.
- H+ [extracellular space] + phosphate [extracellular space] <=> H+ [cytosol] + phosphate [cytosol]. Transport of Orthophosphate (EC 3.2.1.18), encoded by SQK_RS16085. MetaNetX MNXR4295.
- ATP [cytosol] + H2O [cytosol] + (R)-Pantothenate [extracellular space] => ADP [cytosol] + H+ [cytosol] + phosphate [cytosol] + (R)-Pantothenate [cytosol]. Pantothenate transport via ECF transporter, no gene assigned.
- H+ [cytosol] + Diphosphate [cytosol] => H+ [extracellular space] + Diphosphate [extracellular space]. Diphosphate export via proton symport, encoded by SQK_RS16085. MetaNetX MNXR29077.
- ATP [cytosol] + H2O [cytosol] + L-proline [extracellular space] => ADP [cytosol] + H+ [cytosol] + phosphate [cytosol] + L-proline [cytosol]. L-proline transport via ABC system, encoded by SQK_RS07790 or SQK_RS07795. MetaNetX MNXR4453.
- ATP [cytosol] + H2O [cytosol] + Putrescine [extracellular space] => ADP [cytosol] + H+ [cytosol] + phosphate [cytosol] + Putrescine [cytosol]. Putrescine-ABC transport (EC 3.6.3.31), encoded by (SQK_RS10475 or SQK_RS16890) and (SQK_RS10490 or SQK_RS16880) and unknown gene and (SQK_RS16885 or SQK_RS10480) and unknown gene and (SQK_RS10485 or SQK_RS16895) and unknown gene. MetaNetX MNXR29076.
- ATP [cytosol] + H2O [cytosol] + Pyridoxamine [extracellular space] => ADP [cytosol] + H+ [cytosol] + phosphate [cytosol] + Pyridoxamine [cytosol]. Pyridoxamine transport via ECF transporter, no gene assigned.
- ATP [cytosol] + H2O [cytosol] + Pyridoxine [extracellular space] => ADP [cytosol] + H+ [cytosol] + phosphate [cytosol] + Pyridoxine [cytosol]. Pyridoxine transport via ECF transporter, no gene assigned.
- ATP [cytosol] + H2O [cytosol] + Pyridoxal [extracellular space] => ADP [cytosol] + H+ [cytosol] + phosphate [cytosol] + Pyridoxal [cytosol]. Pyridoxal transport via ECF transporter, no gene assigned.
- ATP [cytosol] + H2O [cytosol] + Ubiquinone-8 [extracellular space] => ADP [cytosol] + H+ [cytosol] + phosphate [cytosol] + Ubiquinone-8 [cytosol]. Ubiquinone-8 uptake via ABC transporter, no gene assigned.
- R406 [cytosol] => R406 [extracellular space]. beta-glucuronidase reaction product export R406, no gene assigned.
- H+ [extracellular space] + R788 (Fostamatinib) [extracellular space] => H+ [cytosol] + R788 (Fostamatinib) [cytosol]. R788 (Fostamatinib) transport in via proton symport, no gene assigned.
- H+ [extracellular space] + Riboflavin [extracellular space] => H+ [cytosol] + Riboflavin [cytosol]. riboflavin transport in via proton symport, encoded by SQK_RS12040.
- Riboflavin [extracellular space] <=> Riboflavin [cytosol]. Postulated Transport Reaction, encoded by 1157407.3.1348.peg. MetaNetX MNXR104033.
- Phosphoenolpyruvate [cytosol] + Salicin [extracellular space] => Pyruvate [cytosol] + Salicin 6-phosphate [cytosol]. salicin transport via PEP:Pyr PTS, encoded by unknown gene and (SQK_RS16650 or SQK_RS12355 or SQK_RS05525) and (SQK_RS05525 or SQK_RS12355 or SQK_RS16650) and (SQK_RS16650 or SQK_RS12355 or SQK_RS05525) and SQK_RS07970. MetaNetX MNXR55898.
- Phosphoenolpyruvate [cytosol] + D-glucitol [extracellular space] => Pyruvate [cytosol] + D-Sorbitol 6-phosphate [cytosol]. D sorbitol transport via PEPPyr PTS, encoded by SQK_RS07970 and SQK_RS04030 and SQK_RS04035 and SQK_RS04025 and unknown gene. MetaNetX MNXR4785.
- H+ [extracellular space] + L-serine [extracellular space] <=> H+ [cytosol] + L-serine [cytosol]. L-serine reversible transport via proton symport, no gene assigned. MetaNetX MNXR104352.
- H+ [extracellular space] + sulfate [extracellular space] <=> H+ [cytosol] + sulfate [cytosol]. sulfate transport in via proton symport, encoded by SQK_RS19000 or SQK_RS08945. MetaNetX MNXR4870.
- ATP [cytosol] + H2O [cytosol] + Spermidine [extracellular space] => ADP [cytosol] + H+ [cytosol] + phosphate [cytosol] + Spermidine [cytosol]. spermidine transport via ABC system (EC 3.6.3.31), encoded by (SQK_RS10475 or SQK_RS16890) and (SQK_RS10480 or SQK_RS16885) and unknown gene and (SQK_RS16880 or SQK_RS10490) and unknown genes and (SQK_RS10485 or SQK_RS16895). MetaNetX MNXR29075.
- H+ [extracellular space] + Succinate [extracellular space] <=> H+ [cytosol] + Succinate [cytosol]. succinate transport via proton symport, no gene assigned. MetaNetX MNXR4949.
- Phosphoenolpyruvate [cytosol] + Sucrose [extracellular space] => Pyruvate [cytosol] + Sucrose 6-phosphate [cytosol]. sucrose transport via PEP:Pyr PTS (EC 2.7.1.69), encoded by (SQK_RS16050 or SQK_RS07175 or SQK_RS12325) and (SQK_RS07175 or SQK_RS12325 or SQK_RS16050) and SQK_RS07970 and unknown gene. MetaNetX MNXR4963.
- 5,6,7,8-Tetrahydrofolate [cytosol] => 5,6,7,8-Tetrahydrofolate [extracellular space]. Tetrahydrofolate secretion, no gene assigned.
- ATP [cytosol] + H2O [cytosol] + Thiamin [extracellular space] => ADP [cytosol] + H+ [cytosol] + phosphate [cytosol] + Thiamin [cytosol]. thiamine transport via ABC system, encoded by 1157407.3.2925.peg. MetaNetX MNXR5051.
- H+ [cytosol] + Thiamin [extracellular space] <=> H+ [extracellular space] + Thiamin [cytosol]. Thiamine Transport in via Proton Antiport, encoded by SQK_RS20245. MetaNetX MNXR104829.
- H+ [extracellular space] + L-threonine [extracellular space] <=> H+ [cytosol] + L-threonine [cytosol]. L-threonine reversible transport via proton symport, no gene assigned. MetaNetX MNXR5067.
- H+ [extracellular space] + Trimethylamine N-oxide [extracellular space] <=> H+ [cytosol] + Trimethylamine N-oxide [cytosol]. Trimethylamine N-oxide transport via proton symport, reversible, no gene assigned.
- H+ [extracellular space] + trimethylamine [extracellular space] <=> H+ [cytosol] + trimethylamine [cytosol]. Trimethylamine transport via proton symport, reversible, no gene assigned.
- Phosphoenolpyruvate [cytosol] + Trehalose [extracellular space] => Pyruvate [cytosol] + alpha,alpha-Trehalose 6-phosphate [cytosol]. trehalose transport via PEP:Pyr PTS (EC 2.7.1.69), encoded by SQK_RS15245 and unknown gene and SQK_RS15245 and SQK_RS07970. MetaNetX MNXR5126.
- H+ [extracellular space] + L-tryptophan [extracellular space] <=> H+ [cytosol] + L-tryptophan [cytosol]. L-tryptophan reversible transport via proton symport, no gene assigned. MetaNetX MNXR5145.
- H+ [extracellular space] + Tyramine [extracellular space] <=> H+ [cytosol] + Tyramine [cytosol]. Tyramine transport in via proton symport reversible, no gene assigned.
- H+ [extracellular space] + L-tyrosine [extracellular space] <=> H+ [cytosol] + L-tyrosine [cytosol]. L-tyrosine reversible transport via proton symport, encoded by 1157407.3.641.peg. MetaNetX MNXR5180.
- H+ [extracellular space] + uracil [extracellular space] => H+ [cytosol] + uracil [cytosol]. uracil transport in via proton symport, encoded by SQK_RS20245 or SQK_RS12890.
- H+ [extracellular space] + L-valine [extracellular space] <=> H+ [cytosol] + L-valine [cytosol]. L-valine reversible transport via proton symport, encoded by SQK_RS05095. MetaNetX MNXR5323.
- H+ [extracellular space] + Xanthine [extracellular space] => H+ [cytosol] + Xanthine [cytosol]. xanthine transport in via proton symport, encoded by 1157407.3.2234.peg.
- ATP [cytosol] + H2O [cytosol] + Zinc [extracellular space] => ADP [cytosol] + H+ [cytosol] + phosphate [cytosol] + Zinc [cytosol]. zinc transport via ABC system (EC 3.6.3.5), encoded by SQK_RS04440 and SQK_RS04445 and SQK_RS04435. MetaNetX MNXR5385.
- L-glutamate [extracellular space] + Sodium [extracellular space] => L-glutamate [cytosol] + Sodium [cytosol]. Major Facilitator (Mfs) Tcdb:2.A.18.6.3, encoded by SQK_RS06090.
- Chloride [extracellular space] <=> Chloride [cytosol]. Major Facilitator(MFS) TCDB:2.A.1.14.6, encoded by SQK_RS19015. MetaNetX MNXR1218.
- 7-Aminoclonazepam [extracellular space] <=> 7-Aminoclonazepam [cytosol]. 7-Aminoclonazepam transport, reversible, hypothetical reaction, no gene assigned.
- 7-Amino Nitrozepam [extracellular space] <=> 7-Amino Nitrozepam [cytosol]. 7-Amino Nitrozepam transport, reversible, hypothetical reaction, no gene assigned.
- Chloramphenicol [extracellular space] <=> Chloramphenicol [cytosol]. Chloramphenicol transport, reversible, hypothetical reaction, no gene assigned.
- Clonazepam [extracellular space] <=> Clonazepam [cytosol]. Clonazepam transport, reversible, hypothetical reaction, no gene assigned.
- Nitrosochloramphenicol [extracellular space] <=> Nitrosochloramphenicol [cytosol]. Nitrosochloramphenicol transport, reversible, hypothetical reaction, no gene assigned.
- Nitrazepam, Benzalin, Neozepam [extracellular space] <=> Nitrazepam, Benzalin, Neozepam [cytosol]. Nitrazepam transport, reversible, hypothetical reaction, no gene assigned.
- ATP [cytosol] + Cu2+ [extracellular space] + H2O [cytosol] => ADP [cytosol] + Cu2+ [cytosol] + H+ [cytosol] + phosphate [cytosol]. Copper transport via ABC system (EC 3.6.3.4), encoded by SQK_RS11370 or SQK_RS05655 or SQK_RS08720 or SQK_RS08195 or SQK_RS16770. MetaNetX MNXR19990.
- ATP [cytosol] + Cu2+ [cytosol] + H2O [cytosol] => ADP [cytosol] + Cu2+ [extracellular space] + H+ [cytosol] + phosphate [cytosol]. Copper export via ATPase (EC 3.6.3, 3.6.3.4), encoded by SQK_RS11370 or SQK_RS05655 or SQK_RS08720 or SQK_RS08195 or SQK_RS16770. MetaNetX MNXR19990.
- ATP [cytosol] + H2O [cytosol] + potassium [extracellular space] => ADP [cytosol] + H+ [extracellular space] + potassium [cytosol] + phosphate [cytosol]. H+/K+ Gastric/Non-Gastric P-ATPase And ABC ATPase (EC 3.6.3.10, 3.6.3.12), encoded by SQK_RS07270 or SQK_RS07265 or SQK_RS07275. MetaNetX MNXR100657.
- potassium [extracellular space] <=> potassium [cytosol]. potassium transport via uniport reversible (facilitated diffusion), no gene assigned. MetaNetX MNXR3189.
- H+ [extracellular space] + potassium [cytosol] => H+ [cytosol] + potassium [extracellular space]. potassium proton antiporter irreversible, encoded by SQK_RS05640 or SQK_RS18105.
- potassium [cytosol] + Ammonium [extracellular space] => potassium [extracellular space] + Ammonium [cytosol]. ammonium transport out via K+ antiport, encoded by SQK_RS07165. MetaNetX MNXR83450.
- ATP [cytosol] + H2O [cytosol] + magnesium [extracellular space] => ADP [cytosol] + H+ [cytosol] + magnesium [cytosol] + phosphate [cytosol]. magnesium transport via ABC system (EC 3.6.3.2), no gene assigned. MetaNetX MNXR3513.
- magnesium [cytosol] <=> magnesium [extracellular space]. magnesium transport in/out via permease (no H+), encoded by SQK_RS09260. MetaNetX MNXR3516.
- ATP [cytosol] + H2O [cytosol] + D-ribose [cytosol] => ADP [cytosol] + H+ [cytosol] + phosphate [cytosol] + D-ribose [extracellular space]. D-ribose transport out via ABC system, encoded by unknown gene and SQK_RS18795 and unknown genes. MetaNetX MNXR69860.
- ATP [cytosol] + H2O [cytosol] + D-ribose [extracellular space] => ADP [cytosol] + H+ [cytosol] + phosphate [cytosol] + D-ribose [cytosol]. D-ribose transport via ABC system (EC 3.6.3.17), encoded by (unknown gene and SQK_RS18795 and unknown genes or SQK_RS18790. MetaNetX MNXR69860.